One subsystem of ecoli_k12 (kshitijtandon/fisabio-gapseq-workshop), a genome-scale metabolic model of an organism or community that the file does not name: 7 reactions and 3 genes.

1. Uroporphyrinogen-III carboxy-lyase, EC 4.1.1.37
   4 H+ + UroporphyrinogenIII → 4 CO2 + CoproporphyrinogenIII  (cytosol)
   Genes: NP_418425.1

2. Coproporphyrinogen:oxygen oxidoreductase(decarboxylating), EC 1.3.3.3
   2 H+ + O2 + CoproporphyrinogenIII → 2 H2O + 2 CO2 + ProtoporphyrinogenIX  (cytosol)
   Genes: NP_416931.1

3. Protoporphyrinogen-IX:oxygen oxidoreductase, EC 1.3.3.4
   3 O2 + 2 ProtoporphyrinogenIX → 6 H2O + 2 Protoporphyrin  (cytosol)
   Genes: NP_418292.1

4. protoporphyrinogen oxidase (aerobic), EC 1.3.3.4
   1.5 O2 + ProtoporphyrinogenIX → 3 H2O + Protoporphyrin  (cytosol)
   Genes: NP_418292.1

5. protoporphyrinogen oxidase (anaerobic), EC 1.3.3.4
   3 Fumarate + ProtoporphyrinogenIX → 3 Succinate + Protoporphyrin  (cytosol)
   Genes: NP_418292.1

6. coproporphyrinogen oxidase, EC 1.3.3.3
   2 H+ + 2 O2 + CoproporphyrinogenIII → 2 CO2 + 2 H2O2 + ProtoporphyrinogenIX  (cytosol)
   Genes: NP_416931.1

7. Uroporphyrinogen I carboxy-lyase, EC 4.1.1.37
   4 H+ + UroporphyrinogenI → 4 CO2 + CoproporphyrinogenI  (cytosol)
   Genes: NP_418425.1

Subsystem: 3,8-divinyl-chlorophyllide a biosynthesis III (aerobic, light independent)